One subsystem of unknown_taxon_SEED_model (freiburgermsu/CommScores), a genome-scale metabolic model of an organism or community that the file does not name: 19 reactions and 37 genes.
The model file names no subsystems; reactions are grouped by the subsystem or pathway that their identifiers have in BiGG, VMH, KEGG or MetaCyc, so a group may be only a fragment of its pathway.

1. NAD+ phosphohydrolase, EC 3.6.1.22, 3.6.1.9
   H2O + NAD => AMP + 2 H+ + Nicotinamide ribonucleotide  (cytosol)
   Genes: SF1_S9_assembly.RAST.CDS.5246 or SF1_S9_assembly.RAST.CDS.5246_mRNA

2. Nicotinamide ribonucleotide phosphohydrolase, EC 3.1.3.5
   H2O + Nicotinamide ribonucleotide => Phosphate + N-Ribosylnicotinamide  (cytosol)
   Genes: (SF1_S9_assembly.RAST.CDS.2620 or SF1_S9_assembly.RAST.CDS.2775) or SF1_S9_assembly.RAST.CDS.5391

3. N-Ribosylnicotinamide:orthophosphate ribosyltransferase, EC 2.4.2.1
   Phosphate + N-Ribosylnicotinamide <=> H+ + Nicotinamide + Ribose 1-phosphate  (cytosol)
   Genes: (SF1_S9_assembly.RAST.CDS.2395 or SF1_S9_assembly.RAST.CDS.2395_mRNA) or (SF1_S9_assembly.RAST.CDS.3439 or SF1_S9_assembly.RAST.CDS.3439_mRNA)

4. nicotinamide D ribonucleotide diphosphate phospho alpha D ribosyltransferase, EC 2.4.2.12
   PPi + Nicotinamide ribonucleotide <=> PRPP + Nicotinamide  (cytosol)
   Genes: SF1_S9_assembly.RAST.CDS.2906 or SF1_S9_assembly.RAST.CDS.2906_mRNA

5. Nicotinate nucleotide pyrophosphate phosphoribosyltransferase carboxylating, EC 2.4.2.19
   H+ + PRPP + Quinolinate => CO2 + PPi + Nicotinate ribonucleotide  (cytosol)
   Genes: SF1_S9_assembly.RAST.CDS.2252 or SF1_S9_assembly.RAST.CDS.2252_mRNA

6. Nicotinate D-ribonucleotide phosphohydrolase, EC 3.1.3.5
   H2O + Nicotinate ribonucleotide => Phosphate + Nicotinate D-ribonucleoside  (cytosol)
   Genes: (SF1_S9_assembly.RAST.CDS.2620 or SF1_S9_assembly.RAST.CDS.2775) or SF1_S9_assembly.RAST.CDS.5391 or (SF1_S9_assembly.RAST.CDS.2532 or SF1_S9_assembly.RAST.CDS.2532_mRNA or SF1_S9_assembly.RAST.CDS.3005 or SF1_S9_assembly.RAST.CDS.5391)

7. Nicotinate D-ribonucleoside:orthophosphate ribosyltransferase, EC 2.4.2.1
   Phosphate + Nicotinate D-ribonucleoside <=> H+ + Niacin + Ribose 1-phosphate  (cytosol)
   Genes: SF1_S9_assembly.RAST.CDS.2395 or SF1_S9_assembly.RAST.CDS.2395_mRNA

8. nicotinic acid mononucleotide pyrophosphorylase, EC 2.4.2.11, 6.3.4.21
   H2O + ATP + PRPP + Niacin => ADP + Phosphate + PPi + H+ + Nicotinate ribonucleotide  (cytosol)
   Genes: SF1_S9_assembly.RAST.CDS.310 or SF1_S9_assembly.RAST.CDS.310_mRNA

9. Nicotinamide-D-ribonucleotide amidohydrolase, EC 3.5.1.42
   H2O + Nicotinamide ribonucleotide <=> NH3 + Nicotinate ribonucleotide  (cytosol)
   Genes: SF1_S9_assembly.RAST.CDS.3584 or SF1_S9_assembly.RAST.CDS.3584_mRNA

10. ATP:nicotinamide-nucleotide adenylyltransferase, EC 2.7.7.1, 2.7.7.18
   ATP + Nicotinate ribonucleotide <=> PPi + Deamido-NAD  (cytosol)
   Genes: SF1_S9_assembly.RAST.CDS.3418 or SF1_S9_assembly.RAST.CDS.3418_mRNA

11. Deamido-NAD+:L-glutamine amido-ligase (AMP-forming), EC 6.3.5.1
   H2O + ATP + L-Glutamine + Deamido-NAD => NAD + PPi + AMP + L-Glutamate + 2 H+  (cytosol)
   Genes: SF1_S9_assembly.RAST.CDS.2425

12. deamido NAD plus ammonia ligase AMP forming, EC 6.3.1.5, 6.3.5.1
   ATP + NH3 + Deamido-NAD => NAD + PPi + AMP + 2 H+  (cytosol)
   Genes: SF1_S9_assembly.RAST.CDS.2425

13. Nicotinate D ribonucleotide diphosphate phosphoribosyltransferase, EC 2.4.2.11
   PPi + Nicotinate ribonucleotide <=> PRPP + Niacin  (cytosol)
   Genes: SF1_S9_assembly.RAST.CDS.310 or SF1_S9_assembly.RAST.CDS.310_mRNA

14. Nicotinamide amidohydrolase, EC 3.5.1.19, 3.5.1.4
   H2O + Nicotinamide => NH3 + Niacin  (cytosol)
   Genes: SF1_S9_assembly.RAST.CDS.1831 or SF1_S9_assembly.RAST.CDS.1831_mRNA

15. ATP:nicotinamide-nucleotide adenylyltransferase, EC 2.7.7.1, 2.7.7.18
   ATP + Nicotinamide ribonucleotide => NAD + PPi  (cytosol)
   Genes: (SF1_S9_assembly.RAST.CDS.3418 or SF1_S9_assembly.RAST.CDS.3418_mRNA) or SF1_S9_assembly.RAST.CDS.2391

16. NADPH:NAD+ oxidoreductase (B-specific), EC 1.6.1.1, 1.6.1.2, 1.6.1.3
   NAD + NADPH => NADH + NADP  (cytosol)
   Genes: (SF1_S9_assembly.RAST.CDS.3130 or SF1_S9_assembly.RAST.CDS.3130_mRNA) or (SF1_S9_assembly.RAST.CDS.4312 and (SF1_S9_assembly.RAST.CDS.4311 or SF1_S9_assembly.RAST.CDS.4311_mRNA) and SF1_S9_assembly.RAST.CDS.4312)

17. ATP:NAD+ 2'-phosphotransferase, EC 2.7.1.23
   ATP + NAD <=> NADP + ADP + H+  (cytosol)
   Genes: SF1_S9_assembly.RAST.CDS.3918 or SF1_S9_assembly.RAST.CDS.3918_mRNA

18. L aspartate oxygen oxidoreductase, EC 1.4.3.16
   O2 + L-Aspartate => H2O2 + H+ + Iminoaspartate  (cytosol)
   Genes: SF1_S9_assembly.RAST.CDS.3910 or SF1_S9_assembly.RAST.CDS.3910_mRNA

19. glycerone phosphate iminosuccinate alkyltransferase cyclizing, EC 2.5.1.72
   Glycerone-phosphate + Iminoaspartate => 2 H2O + Phosphate + Quinolinate  (cytosol)
   Genes: SF1_S9_assembly.RAST.CDS.4883 or SF1_S9_assembly.RAST.CDS.4883_mRNA

Subsystem: Nicotinate and nicotinamide metabolism